490.6 (emmamglass/PATHGENN): Exchange and demand reactions
Organism: Neisseria sicca
48 reactions.

Boundary reactions, extracellular, both ways: Phosphate; Ca2+; Cl-; L-Leucine; L-Tryptophan; L-Threonine; Co2+; Oxaloacetate; PAN; Citrulline; Tetrathionate; BIOT; L-Asparagine; Deoxyguanosine; K+; Na+; Citrate; Riboflavin; D-Fructose; Fe2+; Adenosine; Thiamin; Mn2+; Mg; L-Tyrosine; L-Valine; L-Histidine; Pyridoxol; L-Methionine; L-Proline; L-Phenylalanine; H2O; H+; Sulfite; methymenaquinol 7; L-Alanine; L-Arginine; L-Aspartate; L-Cysteine; L-Glutamine; L-Glutamate; Glycine; L-Isoleucine; L-Lysine; L-Serine; D-Glucose; kdo2-lipid a.
Boundary reactions, cytosol, leaves the system: Biomass.